One subsystem of metabat1.59-curated (gzampieri/syntrophy), a genome-scale metabolic model of an organism or community that the file does not name: 4 reactions and 3 genes.
The model file names no subsystems; reactions are grouped by the subsystem or pathway that their identifiers have in BiGG, VMH, KEGG or MetaCyc, so a group may be only a fragment of its pathway.

1. 3-oxopropanoate:NADP+ oxidoreductase (CoA-malonylating), EC 1.2.1.75
   NADP + CoA + 3-Oxopropanoate <=> H+ + NADPH + Malonyl-CoA  (cytosol)
   Genes: metabat1_59__contig889_1353

2. ATP:propanoate adenylyltransferase, EC 6.2.1.17
   ATP + Propionate => PPi + Propionyladenylate  (cytosol)
   Genes: metabat1_59__contig889_1451 or metabat1_59__contig889_68

3. Propionyladenylate:CoA propionyltransferase, EC 6.2.1.17
   CoA + Propionyladenylate => H+ + AMP + Propionyl-CoA  (cytosol)
   Genes: metabat1_59__contig889_1451 or metabat1_59__contig889_68

4. Propane-1,3-diol:NAD+ 1-oxidoreductase, EC 1.1.1.1
   H+ + NADH + Propanal <=> NAD + Optal  (cytosol)

Subsystem: Propanoate metabolism